One subsystem of AGORA 1.03 Streptococcus equi subsp. equi 4047, a genome-scale metabolic model of Streptococcus equi subsp. equi 4047: 11 reactions and 10 genes.

reaction | equation | compartment | EC | gene rule | PMID
adenylsuccinate lyase | N6-(1,2-Dicarboxyethyl)-AMP ⇌ AMP + Fumarate | cytosol | 4.3.2.2 | 148942.4.peg.35 | -
adenylosuccinate lyase | (S)-2-[5-Amino-1-(5-phospho-D-ribosyl)imidazole-4-carboxamido]succinate ⇌ 5-Amino-1-(5-Phospho-D-ribosyl)imidazole-4-carboxamide + Fumarate | cytosol | 4.3.2.2 | 148942.4.peg.35 | -
Phosphoribosylaminoimidazolecarboxamide Formyltransferase | 10-Formyltetrahydrofolate + 5-Amino-1-(5-Phospho-D-ribosyl)imidazole-4-carboxamide ⇌ 5-Formamido-1-(5-phospho-D-ribosyl)imidazole-4-carboxamide + 5,6,7,8-Tetrahydrofolate | cytosol | 2.1.2.3 | 148942.4.peg.28 | -
IMP Cyclohydrolase | Water + IMP ⇌ 5-Formamido-1-(5-phospho-D-ribosyl)imidazole-4-carboxamide | cytosol | 2.1.2.3, 3.5.4.10 | 148942.4.peg.28 | -
Glutamine Phosphoribosyldiphosphate Amidotransferase | L-glutamine + Water + 5-Phospho-alpha-D-ribose 1-diphosphate → L-glutamate(1-) + Diphosphate + 5-Phospho-beta-D-ribosylamine | cytosol | 2.4.2.14 | 148942.4.peg.25 | -
phosphoribosylglycinamide synthetase | ATP + Glycine + 5-Phospho-beta-D-ribosylamine → ADP + N1-(5-Phospho-D-ribosyl)glycinamide + proton + hydrogenphosphate | cytosol | - | 148942.4.peg.30 | -
phosphoribosylglycinamide formyltransferase, irreversible | 10-Formyltetrahydrofolate + N1-(5-Phospho-D-ribosyl)glycinamide → N2-Formyl-N1-(5-phospho-D-ribosyl)glycinamide + proton + 5,6,7,8-Tetrahydrofolate | cytosol | - | 148942.4.peg.27 | -
Phosphoribosylformylglycinamidine Synthase | ATP + N2-Formyl-N1-(5-phospho-D-ribosyl)glycinamide + L-glutamine + Water → ADP + 2-(Formamido)-N1-(5-phospho-D-ribosyl)acetamidine + L-glutamate(1-) + proton + hydrogenphosphate | cytosol | 6.3.5.3 | 148942.4.peg.24 | -
phosphoribosylaminoimidazole synthase | ATP + 2-(Formamido)-N1-(5-phospho-D-ribosyl)acetamidine → ADP + 5-amino-1-(5-phospho-D-ribosyl)imidazole + 2 proton + hydrogenphosphate | cytosol | 6.3.3.1 | 148942.4.peg.26 | -
Phosphoribosylaminoimidazole carboxylase | 5-amino-1-(5-phospho-D-ribosyl)imidazole + ATP + Bicarbonate → 5-amino-1-(5-phospho-D-ribosyl)imidazole-4-carboxylate + ADP + proton + hydrogenphosphate | cytosol | - | 148942.4.peg.31 or 148942.4.peg.32 | -
phosphoribosylaminoimidazolesuccinocarboxamide synthase | 5-amino-1-(5-phospho-D-ribosyl)imidazole-4-carboxylate + L-aspartate(1-) + ATP → (S)-2-[5-Amino-1-(5-phospho-D-ribosyl)imidazole-4-carboxamido]succinate + ADP + proton + hydrogenphosphate | cytosol | 6.3.2.6 | 148942.4.peg.23 | -

Subsystem: Purine synthesis